A KEGG organism pathway
Organism: Candidatus Lokiarchaeum sp. GC14_75 (Prokaryotes > Archaea > Promethearchaeota > Lokiarchaeum) (part 4 of 5)
The steps and any description are KEGG's general ones. This genome's genes are matched to them by orthology.

Further reactions
- CO2 <=> Formylmethanofuran. Formylmethanofuran + 2 Oxidized ferredoxin + H2O <=> Methanofuran + 2 Reduced ferredoxin + CO2 + 2 H+ (R03015, EC 1.2.7.12). Catalysed by formylmethanofuran dehydrogenase subunit A: fhcA (Lokiarch_43940); formylmethanofuran dehydrogenase subunit B: fdhF (Lokiarch_06670); formylmethanofuran dehydrogenase subunit D: fmdC (Lokiarch_06680); 4Fe-4S ferredoxin: ndhI_3 (Lokiarch_08360); 4Fe-4S ferredoxin: ndhI_2 (Lokiarch_06700); formylmethanofuran dehydrogenase subunit E: Lokiarch_00970.
- Formylmethanofuran <=> 5-Formyl-5,6,7,8-tetrahydromethanopterin. Formylmethanofuran + 5,6,7,8-Tetrahydromethanopterin <=> Methanofuran + 5-Formyl-5,6,7,8-tetrahydromethanopterin (R03390, EC 2.3.1.101). Catalysed by formylmethanofuran--tetrahydromethanopterin N-formyltransferase: ftr_1 (Lokiarch_11730), ftr_2 (Lokiarch_20800).
- 5-Formyl-5,6,7,8-tetrahydromethanopterin <=> 5,10-Methenyltetrahydromethanopterin. 5,10-Methenyltetrahydromethanopterin + H2O <=> 5-Formyl-5,6,7,8-tetrahydromethanopterin + H+ (R03464, EC 3.5.4.27). Catalysed by methenyltetrahydromethanopterin cyclohydrolase: mch_1 (Lokiarch_00580), mch_2 (Lokiarch_17800).
- 5-Methyl-5,6,7,8-tetrahydromethanopterin + Coenzyme M => 2-(Methylthio)ethanesulfonate. 5-Methyl-5,6,7,8-tetrahydromethanopterin + Coenzyme M + 2 Sodium cation(side 1) <=> 5,6,7,8-Tetrahydromethanopterin + 2-(Methylthio)ethanesulfonate + 2 Sodium cation(side 2) (R04347, EC 7.2.1.4). Catalysed by tetrahydromethanopterin S-methyltransferase subunit H: mtrH_1 (Lokiarch_10270), mtrH_2 (Lokiarch_42890), mtrH_3 (Lokiarch_51490).
- Indoleglycerol phosphate <=> Indole. Indoleglycerol phosphate <=> Indole + D-Glyceraldehyde 3-phosphate (R02340, EC 4.2.1.20). Catalysed by tryptophan synthase alpha chain: trpA; tryptophan synthase beta chain: trpB1; tryptophan synthase beta chain: trpB.
- 2,3,4,5-Tetrahydrodipicolinate <=> LL-2,6-Diaminoheptanedioate. LL-2,6-Diaminoheptanedioate + 2-Oxoglutarate <=> 2,3,4,5-Tetrahydrodipicolinate + L-Glutamate + H2O (R07613, EC 2.6.1.83). Catalysed by LL-diaminopimelate aminotransferase: dapL (Lokiarch_05320).
- Acetate <=> Acetyl-CoA. ATP + Acetate + CoA <=> AMP + Diphosphate + Acetyl-CoA (R00235, EC 6.2.1.1). Catalysed by acetyl-CoA synthetase: acs (Lokiarch_03660), acsA_3 (Lokiarch_18210), acsA_4 (Lokiarch_19050).
- CO2 <=> CO. CO + H2O + 2 Oxidized ferredoxin <=> CO2 + 2 Reduced ferredoxin + 2 H+ (R07157, EC 1.2.7.4). Catalysed by anaerobic carbon-monoxide dehydrogenase, CODH/ACS complex subunit epsilon: cdhB2 (Lokiarch_15810).
- 5,10-Methylenetetrahydrofolate <=> 5-Methyltetrahydrofolate. 5-Methyltetrahydrofolate + NAD+ <=> 5,10-Methylenetetrahydrofolate + NADH + H+ (R07168, EC 1.5.1.54). Catalysed by methylenetetrahydrofolate reductase (NADH): yitJ_2 (Lokiarch_01390).
- 4-Imidazolone-5-propanoate <=> N-Formimino-L-glutamate. 4-Imidazolone-5-propanoate + H2O <=> N-Formimino-L-glutamate (R02288, EC 3.5.2.7). Catalysed by imidazolonepropionase: Lokiarch_22030.
- N-Formimino-L-glutamate <=> L-Glutamate. 5-Formiminotetrahydrofolate + L-Glutamate <=> Tetrahydrofolate + N-Formimino-L-glutamate (R02287, EC 2.1.2.5). Catalysed by glutamate formiminotransferase / 5-formyltetrahydrofolate cyclo-ligase: Lokiarch_22020.
- ADP-glucose <=> Amylose. ADP-glucose + Amylose <=> ADP + Amylose (R02421, EC 2.4.1.21). Catalysed by starch synthase: pimB_3 (Lokiarch_16690).
- Amylose <=> Starch (R02110, EC 2.4.1.18). Catalysed by 1,4-alpha-glucan branching enzyme: Lokiarch_16310, Lokiarch_16360, Lokiarch_38800.
- L-Threonine <=> 2-Oxobutanoate. L-Threonine <=> 2-Oxobutanoate + Ammonia (R00996, EC 4.3.1.19). Catalysed by threonine dehydratase: Lokiarch_24940.
- D-Glyceraldehyde <=> D-Glycerate. D-Glyceraldehyde + H2O + Oxidized ferredoxin <=> D-Glycerate + H+ + Reduced ferredoxin (R08571, EC 1.2.7.5). Catalysed by aldehyde:ferredoxin oxidoreductase: aor_1 (Lokiarch_00190), aor_2 (Lokiarch_00270), aor_3 (Lokiarch_02580), aor_4 (Lokiarch_11180), aor_5 (Lokiarch_30430), aor_6 (Lokiarch_30890), aor_7 (Lokiarch_36440), aor_8 (Lokiarch_45800), aor_9 (Lokiarch_46020), aor_10 (Lokiarch_47180), aor_11 (Lokiarch_52390).
- L-Tyrosine <=> 3-(4-Hydroxyphenyl)pyruvate. L-Tyrosine + 2-Oxoglutarate <=> 3-(4-Hydroxyphenyl)pyruvate + L-Glutamate (R00734, EC 2.6.1.1, 2.6.1.9). Catalysed by aspartate aminotransferase: Lokiarch_25260, Lokiarch_32140; histidinol-phosphate aminotransferase: hisC_1, hisC_3.
- O-Phospho-L-homoserine <=> L-Threonine. O-Phospho-L-homoserine + H2O <=> L-Threonine + Orthophosphate (R01466, EC 4.2.3.1). Catalysed by threonine synthase: thrC_1 (Lokiarch_15450), thrC_2 (Lokiarch_42950).
- D-Altronate <=> 2-Dehydro-3-deoxy-D-gluconate. D-Altronate <=> 2-Dehydro-3-deoxy-D-gluconate + H2O (R01540, EC 4.2.1.7). Catalysed by altronate dehydratase small subunit: uxaA_1 (Lokiarch_27670); altronate dehydratase large subunit: uxaA_2 (Lokiarch_27680).
- Acetyl-CoA + Malonyl-[acyl-carrier protein] <=> Acetoacetyl-[acp]. Acetyl-CoA + Malonyl-[acyl-carrier protein] <=> Acetoacetyl-[acp] + CoA + CO2 (R10707, EC 2.3.1.180). Catalysed by 3-oxoacyl-[acyl-carrier-protein] synthase III: fabH (Lokiarch_53360).
- L-Serine <=> Pyruvate. L-Serine <=> Pyruvate + Ammonia (R00220, EC 4.3.1.19). Catalysed by threonine dehydratase: Lokiarch_24940.
- D-Glucose 1-phosphate <=> dTDP-glucose. dTTP + D-Glucose 1-phosphate <=> Diphosphate + dTDP-glucose (R02328, EC 2.7.7.24). Catalysed by glucose-1-phosphate thymidylyltransferase: glmU_2 (Lokiarch_10480), glmU_4 (Lokiarch_26490); UDP-N-acetylglucosamine diphosphorylase / glucose-1-phosphate thymidylyltransferase / UDP-N-acetylgalactosamine diphosphorylase / glucosamine-1-phosphate N-acetyltransferase / galactosamine-1-phosphate N-acetyltransferase: glmU_1, glmU_5.
- Xanthosine 5'-phosphate <=> GMP. ATP + Xanthosine 5'-phosphate + Ammonia <=> AMP + Diphosphate + GMP (R01230, EC 6.3.5.2). Catalysed by GMP synthase (glutamine-hydrolysing): guaA (Lokiarch_37050).
- Xanthosine 5'-phosphate <=> GMP. ATP + Xanthosine 5'-phosphate + L-Glutamine + H2O <=> AMP + Diphosphate + GMP + L-Glutamate (R01231, EC 6.3.5.2). Catalysed by GMP synthase (glutamine-hydrolysing): guaA.
- 1D-myo-Inositol 3-phosphate <=> myo-Inositol. 1D-myo-Inositol 3-phosphate + H2O <=> myo-Inositol + Orthophosphate (R01187, EC 3.1.3.25). Catalysed by myo-inositol-1(or 4)-monophosphatase: suhB_1 (Lokiarch_23700), suhB_2 (Lokiarch_36890), suhB_3 (Lokiarch_37610).
- 2-Oxo-2,3-dihydrofuran-5-acetate <=> 3-Oxoadipate. 2-Oxo-2,3-dihydrofuran-5-acetate + H2O <=> 3-Oxoadipate (R02991, EC 3.1.1.24). Catalysed by 3-oxoadipate enol-lactonase: Lokiarch_36820, catD_3 (Lokiarch_53370).
- 1-Acyl-sn-glycerol 3-phosphate <=> Phosphatidate. Phosphatidate + CoA <=> 1-Acyl-sn-glycerol 3-phosphate + Acyl-CoA (R02241, EC 2.3.1.51). Catalysed by 1-acyl-sn-glycerol-3-phosphate acyltransferase: plsC_1 (Lokiarch_08780), Lokiarch_21750.
- 4-Amino-5-hydroxymethyl-2-methylpyrimidine <=> 4-Amino-2-methyl-5-(phosphooxymethyl)pyrimidine. ATP + 4-Amino-5-hydroxymethyl-2-methylpyrimidine <=> ADP + 4-Amino-2-methyl-5-(phosphooxymethyl)pyrimidine (R03471, EC 2.7.1.49). Catalysed by hydroxymethylpyrimidine/phosphomethylpyrimidine kinase: thiD.
- D-glycero-alpha-D-manno-Heptose 7-phosphate <=> D-glycero-alpha-D-manno-Heptose 1,7-bisphosphate. D-glycero-alpha-D-manno-Heptose 7-phosphate + ATP <=> D-glycero-alpha-D-manno-Heptose 1,7-bisphosphate + ADP (R09770, EC 2.7.1.168). Catalysed by D-glycero-alpha-D-manno-heptose-7-phosphate kinase: hddA (Lokiarch_02870).
- N-Acetylmuramic acid 6-phosphate <=> N-Acetylmuramate. N-Acetylmuramic acid 6-phosphate + H2O <=> N-Acetylmuramate + Orthophosphate (R11785, EC 3.1.3.105). Catalysed by N-acetyl-D-muramate 6-phosphate phosphatase: gph_1 (Lokiarch_09460), gph_3 (Lokiarch_38290).
- Chorismate <=> Prephenate (R01715, EC 5.4.99.5). Catalysed by chorismate mutase / prephenate dehydratase: pheA_1 (Lokiarch_02150), pheA_2 (Lokiarch_18600).
- Prephenate <=> Phenylpyruvate. Prephenate <=> Phenylpyruvate + H2O + CO2 (R01373, EC 4.2.1.51). Catalysed by chorismate mutase / prephenate dehydratase: pheA_1, pheA_2.
- Phenylpyruvate <=> L-Phenylalanine. L-Phenylalanine + 2-Oxoglutarate <=> Phenylpyruvate + L-Glutamate (R00694, EC 2.6.1.1, 2.6.1.9). Catalysed by aspartate aminotransferase: Lokiarch_25260, Lokiarch_32140; histidinol-phosphate aminotransferase: hisC_1, hisC_3.
- 4-Aminobutanoate <=> Succinate semialdehyde. 4-Aminobutanoate + 2-Oxoglutarate <=> Succinate semialdehyde + L-Glutamate (R01648, EC 2.6.1.19). Catalysed by 4-aminobutyrate aminotransferase: davT_1 (Lokiarch_02380); 4-aminobutyrate aminotransferase / (S)-3-amino-2-methylpropionate transaminase / 5-aminovalerate transaminase: davT_2.
- alpha-D-Glucose 6-phosphate <=> D-Glucose 1-phosphate. D-Glucose 1-phosphate <=> alpha-D-Glucose 6-phosphate (R00959, EC 5.4.2.2). Catalysed by phosphomannomutase / phosphoglucomutase: glmM_2.
- L-Arogenate <=> L-Phenylalanine. L-Arogenate <=> L-Phenylalanine + H2O + CO2 (R00691, EC 4.2.1.51). Catalysed by chorismate mutase / prephenate dehydratase: pheA_1, pheA_2.
- UDP-glucose <=> UDP-6-sulfoquinovose. UDP-glucose + Sulfite <=> UDP-6-sulfoquinovose + H2O (R05775, EC 3.13.1.1). Catalysed by UDP-sulfoquinovose synthase: fcl (Lokiarch_16040).
- Starch <=> D-Glucose 1-phosphate. Starch + Orthophosphate <=> Amylose + D-Glucose 1-phosphate (R02111, EC 2.4.1.1). Catalysed by 4-alpha-glucanotransferase: amyA_2 (Lokiarch_52070).
- D-Glucose 1-phosphate <=> D-Glucose 6-phosphate (R08639, EC 5.4.2.2). Catalysed by phosphomannomutase / phosphoglucomutase: glmM_2.
- Hexadecanoic acid <=> Palmitoyl-CoA. ATP + Hexadecanoic acid + CoA <=> AMP + Palmitoyl-CoA + Diphosphate (R01280, EC 6.2.1.3). Catalysed by long-chain-fatty-acid---CoA ligase: lcfB_1 (Lokiarch_02130), fadD_1 (Lokiarch_02620), lcfB_2 (Lokiarch_04700), lcfB_4 (Lokiarch_22320), fadD_3 (Lokiarch_25690), fadD_4 (Lokiarch_27470), fadD_5 (Lokiarch_30250), Lokiarch_35410, lcfB_5 (Lokiarch_37250), fadD_7 (Lokiarch_47900).
- D-Ribose 5-phosphate <=> 5-Phospho-alpha-D-ribose 1-diphosphate. ATP + D-Ribose 5-phosphate <=> AMP + 5-Phospho-alpha-D-ribose 1-diphosphate (R01049, EC 2.7.6.1). Catalysed by ribose-phosphate pyrophosphokinase: prs_1 (Lokiarch_26810).
- (Glc)3 (GlcNAc)2 (Man)9 (PP-Dol)1 + Protein asparagine <=> Dolichyl diphosphate + (Glc)3 (GlcNAc)2 (Man)9 (Asn)1. Protein asparagine + G00008 <=> Dolichyl diphosphate + G00009 (R05976, EC 2.4.99.18). Catalysed by dolichyl-diphosphooligosaccharide---protein glycosyltransferase: Lokiarch_28460.
- 2-Oxoadipate <=> Glutaryl-CoA. 2-Oxoadipate + CoA + NAD+ <=> Glutaryl-CoA + CO2 + NADH + H+ (R01933, EC 1.2.1.-). Catalysed by dihydrolipoyl dehydrogenase: pdhD.
- 3-Oxostearoyl-[acp] <=> (3R)-3-Hydroxyoctadecanoyl-[acyl-carrier protein]. 3-Oxostearoyl-[acp] + NADPH + H+ <=> (3R)-3-Hydroxyoctadecanoyl-[acyl-carrier protein] + NADP+ (R07763, EC 1.1.1.100). Catalysed by 3-oxoacyl-[acyl-carrier protein] reductase: fabG_5, fabG_10, fabG_12.
- (2E)-Octadecenoyl-[acp] <=> Octadecanoyl-[acyl-carrier protein]. (2E)-Octadecenoyl-[acp] + NADH + H+ <=> Octadecanoyl-[acyl-carrier protein] + NAD+ (R07765, EC 1.3.1.9). Catalysed by enoyl-[acyl-carrier protein] reductase II: Lokiarch_07890, Lokiarch_25650, Lokiarch_27310, Lokiarch_30290, Lokiarch_37120.
- Octanoic acid <=> [Lipoyl-carrier protein E2]-N6-octanoyl-L-lysine. ATP + Octanoic acid + Lipoyl-carrier protein E2 <=> [Lipoyl-carrier protein E2]-N6-octanoyl-L-lysine + AMP + Diphosphate (R12429, EC 6.3.1.20). Catalysed by lipoate---protein ligase: lipM_1 (Lokiarch_23920), lipM_2 (Lokiarch_46950).
- Retinol <=> Retinal. Retinol + NAD+ <=> Retinal + NADH + H+ (R02124, EC 1.1.1.1). Catalysed by alcohol dehydrogenase, propanol-preferring: adhT (Lokiarch_09150).
- Retinol <=> Retinal. Retinol + NADP+ <=> Retinal + NADPH + H+ (R08379, EC 1.1.1.300). Catalysed by retinol dehydrogenase 13: rhlG_1 (Lokiarch_06920).
- Acetoacetyl-CoA <=> Acetoacetate. ATP + Acetoacetate + CoA <=> AMP + Diphosphate + Acetoacetyl-CoA (R01357, EC 6.2.1.16). Catalysed by acetoacetyl-CoA synthetase: acsA_1 (Lokiarch_02460).
- Acetoacetyl-CoA <=> (S)-3-Hydroxybutanoyl-CoA. (S)-3-Hydroxybutanoyl-CoA + NADP+ <=> Acetoacetyl-CoA + NADPH + H+ (R01976, EC 1.1.1.157). Catalysed by 3-hydroxybutyryl-CoA dehydrogenase: mmgB_2, mmgB_4, mmgB_6, mmgB_7, mmgB_8.
- 3-Oxopropanoate <=> beta-Alanine. beta-Alanine + 2-Oxoglutarate <=> 3-Oxopropanoate + L-Glutamate (R00908, EC 2.6.1.19). Catalysed by 4-aminobutyrate aminotransferase: davT_1; 4-aminobutyrate aminotransferase / (S)-3-amino-2-methylpropionate transaminase / 5-aminovalerate transaminase: davT_2.
- Propanoyl-CoA <=> 2-Methylacetoacetyl-CoA. Propanoyl-CoA + Acetyl-CoA <=> CoA + 2-Methylacetoacetyl-CoA (R00927, EC 2.3.1.16). Catalysed by acetyl-CoA acyltransferase: fadA_1, fadA_2, fadA_3.
- L-Glutamate <=> L-Glutamine. L-Glutamine + H2O <=> L-Glutamate + Ammonia (R00256, EC 6.3.5.5). Catalysed by carbamoyl-phosphate synthase large subunit: carB_1, Lokiarch_41410; carbamoyl-phosphate synthase small subunit: carA.
- 2-Oxoglutarate <=> L-Glutamate. 2 L-Glutamate + NADP+ <=> L-Glutamine + 2-Oxoglutarate + NADPH + H+ (R00114, EC 1.4.1.13). Catalysed by glutamate synthase (NADPH) small chain: sudA_2, sudA_3.
- 2-Oxoglutarate <=> L-Glutamate. L-Glutamate + NAD+ + H2O <=> 2-Oxoglutarate + Ammonia + NADH + H+ (R00243, EC 1.4.1.3). Catalysed by glutamate dehydrogenase (NAD(P)+): gdhA_1, gdhA_2, gdhA_3.
- (4R)-4-Hydroxy-2-oxoglutarate <=> L-erythro-4-Hydroxyglutamate. L-erythro-4-Hydroxyglutamate + 2-Oxoglutarate <=> (4R)-4-Hydroxy-2-oxoglutarate + L-Glutamate (R05052, EC 2.6.1.1). Catalysed by aspartate aminotransferase: Lokiarch_25260, Lokiarch_32140.
- Glycine <=> L-2-Amino-3-oxobutanoic acid. Acetyl-CoA + Glycine <=> CoA + L-2-Amino-3-oxobutanoic acid (R00371, EC 2.3.1.29). Catalysed by glycine C-acetyltransferase: Lokiarch_22390.
- Glycine <=> L-Threonine. L-Threonine <=> Glycine + Acetaldehyde (R00751, EC 4.1.2.48). Catalysed by threonine aldolase: ltaE (Lokiarch_21070).
- Ammonia <=> Carbamoyl phosphate. ATP + Ammonia + HCO3- <=> ADP + Carbamoyl phosphate + H2O (R00150, EC 2.7.2.2). Catalysed by carbamate kinase: cpkA (Lokiarch_11520).
- alpha-Aminopropiononitrile <=> Alanine. alpha-Aminopropiononitrile + 2 H2O <=> Alanine + Ammonia (R03542, EC 3.5.5.1). Catalysed by nitrilase: nitA (Lokiarch_49440).
- gamma-Amino-gamma-cyanobutanoate <=> Glutamate. gamma-Amino-gamma-cyanobutanoate + 2 H2O <=> Glutamate + Ammonia (R01887, EC 3.5.5.1). Catalysed by nitrilase: nitA.
- L-Aspartate <=> D-Aspartate (R00491, EC 5.1.1.13). Catalysed by aspartate racemase: racX (Lokiarch_06140).
- Acetate <=> Acetyl-CoA. ATP + Acetate + CoA <=> ADP + Acetyl-CoA + Orthophosphate (R00229, EC 6.2.1.13). Catalysed by acetate---CoA ligase (ADP-forming) subunit alpha: Lokiarch_07390, Lokiarch_21150, sucD_1 (Lokiarch_27620), sucD_2 (Lokiarch_28000); acetate---CoA ligase (ADP-forming) subunit beta: Lokiarch_08070; acetate---CoA ligase (ADP-forming): sucD_5 (Lokiarch_45590).
- Acetate <=> Acetyl adenylate. ATP + Acetate <=> Diphosphate + Acetyl adenylate (R00316, EC 6.2.1.1). Catalysed by acetyl-CoA synthetase: acs, acsA_3, acsA_4.
- Acetyl adenylate <=> Acetyl-CoA. Acetyl adenylate + CoA <=> AMP + Acetyl-CoA (R00236, EC 6.2.1.1). Catalysed by acetyl-CoA synthetase: acs, acsA_3, acsA_4.
- D-Ribose 1,5-bisphosphate <=> 5-Phospho-alpha-D-ribose 1-diphosphate. D-Ribose 1,5-bisphosphate + ATP <=> 5-Phospho-alpha-D-ribose 1-diphosphate + ADP (R06836, EC 2.7.4.23). Catalysed by ribose 1,5-bisphosphokinase: phnN_1 (Lokiarch_24840), phnN_2 (Lokiarch_37780).
- (S)-Lactate <=> (R)-Lactate (R01450, EC 5.1.2.1). Catalysed by lactate racemase: Lokiarch_28170, Lokiarch_29640.
- Pyruvate <=> (R)-Lactate. (R)-Lactate + 2 Ferricytochrome c <=> Pyruvate + 2 Ferrocytochrome c + 2 H+ (R00197, EC 1.1.2.4). Catalysed by D-lactate dehydrogenase (cytochrome): Lokiarch_36430, Lokiarch_52380.
- Pyruvate <=> (S)-Lactate. (S)-Lactate + NAD+ <=> Pyruvate + NADH + H+ (R00703, EC 1.1.1.27). Catalysed by L-lactate dehydrogenase: Lokiarch_04710, ldh (Lokiarch_42810).
- L-Cysteate <=> 3-Sulfopyruvate. L-Cysteate + 2-Oxoglutarate <=> 3-Sulfopyruvate + L-Glutamate (R02433, EC 2.6.1.1). Catalysed by aspartate aminotransferase: Lokiarch_25260, Lokiarch_32140.
- 3-Sulfinylpyruvate <=> 3-Sulfino-L-alanine. 3-Sulfino-L-alanine + 2-Oxoglutarate <=> 3-Sulfinylpyruvate + L-Glutamate (R02619, EC 2.6.1.1). Catalysed by aspartate aminotransferase: Lokiarch_25260, Lokiarch_32140.
- L-Cysteine + [Enzyme]-cysteine <=> [Enzyme]-S-sulfanylcysteine. [Enzyme]-cysteine + L-Cysteine <=> [Enzyme]-S-sulfanylcysteine + L-Alanine (R07460, EC 2.8.1.7). Catalysed by cysteine desulfurase: iscS2 (Lokiarch_17130).
- Mercaptopyruvate <=> L-Cysteine. L-Cysteine + 2-Oxoglutarate <=> Mercaptopyruvate + Glutamate (R00896, EC 2.6.1.1). Catalysed by aspartate aminotransferase: Lokiarch_25260, Lokiarch_32140.
- Phosphoenolpyruvate <=> Pyruvate. Nucleoside triphosphate + Pyruvate <=> NDP + Phosphoenolpyruvate (R02320, EC 2.7.1.40). Catalysed by pyruvate kinase: pyk_1, pyk_2.
- Phosphoenolpyruvate <=> Enolpyruvoyl-2-diphospho-5'-guanosine. Phosphoenolpyruvate + GTP <=> Enolpyruvoyl-2-diphospho-5'-guanosine + Diphosphate (R12646, EC 2.7.7.105). Catalysed by 2-phospho-L-lactate/phosphoenolpyruvate guanylyltransferase: cofC.
- Enolpyruvoyl-2-diphospho-5'-guanosine <=> Dehydro coenzyme F420-0. Enolpyruvoyl-2-diphospho-5'-guanosine + 7,8-Didemethyl-8-hydroxy-5-deazariboflavin <=> GMP + Dehydro coenzyme F420-0 (R12648, EC 2.7.8.28). Catalysed by LPPG:FO 2-phospho-L-lactate transferase: cofD_1, cofD_2.
- Dehydro coenzyme F420-0 <=> Coenzyme F420-0. Coenzyme F420-0 + FMN <=> Dehydro coenzyme F420-0 + Reduced FMN (R12720, EC 1.3.8.17). Catalysed by dehydro coenzyme F420 reductase / coenzyme F420-0:L-glutamate ligase / coenzyme F420-1:gamma-L-glutamate ligase: cofE_1, cofE_3.
- Oxaloacetate <=> L-Aspartate. L-Aspartate + H2O + Oxygen <=> Oxaloacetate + Ammonia + Hydrogen peroxide (R00357, EC 1.4.3.16). Catalysed by L-aspartate oxidase: nadB.
- Glyoxylate <=> Glycolate. Glycolate + NAD+ <=> Glyoxylate + NADH + H+ (R00717, EC 1.1.1.26). Catalysed by glyoxylate reductase: gyaR_1, gyaR_2.
- 2-Oxoglutarate <=> Succinyl-CoA. 2-Oxoglutarate + CoA + NAD+ <=> Succinyl-CoA + CO2 + NADH + H+ (R08549, EC 1.2.1.105). Catalysed by dihydrolipoyl dehydrogenase: pdhD.
- 2-Hydroxy-2,4-pentadienoate <=> 2-Hydroxy-6-oxonona-2,4-diene-1,9-dioate. 2-Hydroxy-2,4-pentadienoate + Succinate <=> 2-Hydroxy-6-oxonona-2,4-diene-1,9-dioate + H2O (R02603, EC 3.7.1.14). Catalysed by 2-hydroxy-6-oxonona-2,4-dienedioate hydrolase: bphD.
- (S)-Methylmalonate semialdehyde <=> L-3-Aminoisobutanoate. L-3-Aminoisobutanoate + 2-Oxoglutarate <=> (S)-Methylmalonate semialdehyde + L-Glutamate (R04188, EC 2.6.1.22). Catalysed by 4-aminobutyrate aminotransferase / (S)-3-amino-2-methylpropionate transaminase / 5-aminovalerate transaminase: davT_2.
- Mandelonitrile <=> Prunasin. Prunasin + H2O <=> Mandelonitrile + D-Glucose (R02558, EC 3.2.1.21). Catalysed by beta-glucosidase: bglB_1 (Lokiarch_22090), bglB_2 (Lokiarch_30980); beta-glucosidase: bglA (Lokiarch_51150).
- Prunasin <=> Amygdalin. Prunasin + D-Glucose <=> Amygdalin + H2O (R02985, EC 3.2.1.21). Catalysed by beta-glucosidase: bglB_1, bglB_2; beta-glucosidase: bglA.
- Quercetin <=> Isoquercitrin. Isoquercitrin + H2O <=> Quercetin + beta-D-Glucose (R13065, EC 3.2.1.21). Catalysed by beta-glucosidase: bglB_1, bglB_2; beta-glucosidase: bglA.
- Itaconate <=> Itaconyl-CoA. ATP + Itaconate + CoA <=> ADP + Orthophosphate + Itaconyl-CoA (R02404, EC 6.2.1.5). Catalysed by succinyl-CoA synthetase alpha subunit: sucD_4; succinyl-CoA synthetase beta subunit: sucC_2.
- 6-Deoxy-5-ketofructose 1-phosphate <=> 2-Amino-3,7-dideoxy-D-threo-hept-6-ulosonic acid. L-Aspartate 4-semialdehyde + 6-Deoxy-5-ketofructose 1-phosphate <=> 2-Amino-3,7-dideoxy-D-threo-hept-6-ulosonic acid + Hydroxypyruvaldehyde phosphate (R08568, EC 2.2.1.10). Catalysed by fructose-bisphosphate aldolase / 2-amino-3,7-dideoxy-D-threo-hept-6-ulosonate synthase: aroA'_1, aroA'_2.
- 2-Amino-3,7-dideoxy-D-threo-hept-6-ulosonic acid <=> 3-Dehydroquinate. 2-Amino-3,7-dideoxy-D-threo-hept-6-ulosonic acid + H2O + NAD+ <=> 3-Dehydroquinate + Ammonia + NADH + H+ (R08569, EC 1.4.1.24). Catalysed by 3-dehydroquinate synthase II: aroB' (Lokiarch_16770).
- D-Fructose 6-phosphate <=> D-Fructose 1,6-bisphosphate. Diphosphate + D-Fructose 6-phosphate <=> Orthophosphate + D-Fructose 1,6-bisphosphate (R00764, EC 2.7.1.90). Catalysed by ATP-dependent phosphofructokinase / diphosphate-dependent phosphofructokinase: pfkA1, pfp.
- Guanosine 3',5'-bis(diphosphate) <=> GDP. Guanosine 3',5'-bis(diphosphate) + H2O <=> GDP + Diphosphate (R00336, EC 3.1.7.2). Catalysed by guanosine-3',5'-bis(diphosphate) 3'-pyrophosphohydrolase: spoT (Lokiarch_47160).
- GDP <=> GTP. GTP + Pyruvate <=> GDP + Phosphoenolpyruvate (R00430, EC 2.7.1.40). Catalysed by pyruvate kinase: pyk_1, pyk_2.
- GTP <=> 3',5'-Cyclic GMP. GTP <=> 3',5'-Cyclic GMP + Diphosphate (R00434, EC 4.6.1.1). Catalysed by adenylate cyclase, class 2: Lokiarch_37420.
- GMP <=> Guanosine. ATP + Guanosine <=> ADP + GMP (R01228, EC 2.7.1.73). Catalysed by nucleoside kinase: Lokiarch_18030.
- GTP <=> dGTP. dGTP + Thioredoxin disulfide + H2O <=> GTP + Thioredoxin (R02020, EC 1.17.4.2). Catalysed by ribonucleotide reductase, class II: rtpR_2 (Lokiarch_49710); ribonucleoside-triphosphate reductase (thioredoxin): rtpR_1 (Lokiarch_02190).
- dGTP <=> dGMP. dGTP + H2O <=> dGMP + Diphosphate (R01855, EC 3.6.1.-). Catalysed by XTP/dITP diphosphohydrolase: Lokiarch_02970.
- dGTP <=> Deoxyguanosine. dGTP + H2O <=> Deoxyguanosine + Triphosphate (R01856, EC 3.1.5.1). Catalysed by dGTPase: Lokiarch_12600, dgt (Lokiarch_17520).
- GTP <=> 7,8-Dihydroneopterin 2',3'-cyclic phosphate. GTP + H2O <=> 7,8-Dihydroneopterin 2',3'-cyclic phosphate + Formate + Diphosphate (R10348, EC 3.5.4.39). Catalysed by GTP cyclohydrolase IV: mptA (Lokiarch_29360).
- GTP <=> dGTP. GTP + Formate <=> dGTP + CO2 + H2O (R11633, EC 1.1.98.6). Catalysed by ribonucleoside-triphosphate reductase (formate): nrdD_1 (Lokiarch_04120), Lokiarch_05230, Lokiarch_36540, nrdD_2 (Lokiarch_53150).
- Tetrahydrofolate <=> Folinic acid. Folinic acid + L-Glutamate <=> Tetrahydrofolate + N-Formyl-L-glutamate (R03189, EC 2.1.2.5). Catalysed by glutamate formiminotransferase / 5-formyltetrahydrofolate cyclo-ligase: Lokiarch_22020.
- Folinic acid <=> 5,10-Methenyltetrahydrofolate. ATP + Folinic acid + H+ <=> ADP + Orthophosphate + 5,10-Methenyltetrahydrofolate (R02301, EC 6.3.3.2). Catalysed by glutamate formiminotransferase / 5-formyltetrahydrofolate cyclo-ligase: Lokiarch_22020.
- AMP <=> Adenine. AMP + Diphosphate <=> Adenine + 5-Phospho-alpha-D-ribose 1-diphosphate (R00190, EC 2.4.2.7). Catalysed by adenine phosphoribosyltransferase: apt (Lokiarch_18020).
- ATP <=> 3',5'-Cyclic AMP. ATP <=> 3',5'-Cyclic AMP + Diphosphate (R00089, EC 4.6.1.1). Catalysed by adenylate cyclase, class 2: Lokiarch_37420.
- ATP <=> dATP. dATP + Thioredoxin disulfide + H2O <=> ATP + Thioredoxin (R02014, EC 1.17.4.2). Catalysed by ribonucleotide reductase, class II: rtpR_2; ribonucleoside-triphosphate reductase (thioredoxin): rtpR_1.
- dATP <=> dADP. dATP + Pyruvate <=> dADP + Phosphoenolpyruvate (R01138, EC 2.7.1.40). Catalysed by pyruvate kinase: pyk_1, pyk_2.
- dADP <=> dAMP. ATP + dAMP <=> ADP + dADP (R01547, EC 2.7.4.3). Catalysed by adenylate kinase: adk; adenylate kinase: cmk_2, cmk_3.
- ATP <=> dATP. ATP + Formate <=> dATP + CO2 + H2O (R11634, EC 1.1.98.6). Catalysed by ribonucleoside-triphosphate reductase (formate): nrdD_1, Lokiarch_05230, Lokiarch_36540, nrdD_2.
- Methanethiol <=> Dimethyl sulfide. S-Adenosyl-L-methionine + Methanethiol <=> S-Adenosyl-L-homocysteine + Dimethyl sulfide (R11546, EC 2.1.1.334). Catalysed by methanethiol S-methyltransferase: Lokiarch_34420.
- 1-(5'-Phosphoribosyl)-5-amino-4-imidazolecarboxamide <=> 5-Amino-4-imidazolecarboxyamide. 1-(5'-Phosphoribosyl)-5-amino-4-imidazolecarboxamide + Diphosphate <=> 5-Amino-4-imidazolecarboxyamide + 5-Phospho-alpha-D-ribose 1-diphosphate (R04378, EC 2.4.2.7). Catalysed by adenine phosphoribosyltransferase: apt.
- IMP <=> Inosine. ATP + Inosine <=> ADP + IMP (R01131, EC 2.7.1.73). Catalysed by nucleoside kinase: Lokiarch_18030.
- 3-Methyl-2-oxobutanoic acid <=> L-Valine. L-Valine + Pyruvate <=> 3-Methyl-2-oxobutanoic acid + L-Alanine (R01215, EC 2.6.1.66). Catalysed by alanine-synthesizing transaminase: alaA_1, alaA_2, alaA_3, alaA_4.
- 2-Oxobutanoate <=> Propanoyl-CoA. 2 Oxidized ferredoxin + 2-Oxobutanoate + CoA <=> 2 Reduced ferredoxin + Propanoyl-CoA + CO2 + 2 H+ (R01199, EC 1.2.7.1). Catalysed by pyruvate ferredoxin oxidoreductase alpha subunit: vorA, porA_1; pyruvate ferredoxin oxidoreductase beta subunit: porB; pyruvate ferredoxin oxidoreductase delta subunit: vorD_3, vorD_4; pyruvate ferredoxin oxidoreductase gamma subunit: porC_1, porG, porC_2.
- D-Fructose <=> D-Fructose 6-phosphate. ATP + D-Fructose <=> ADP + D-Fructose 6-phosphate (R00760, EC 2.7.1.4). Catalysed by fructokinase: iolC_1 (Lokiarch_30970).
- D-Fructose 1-phosphate <=> Glycerone phosphate. D-Fructose 1-phosphate <=> Glycerone phosphate + D-Glyceraldehyde (R02568, EC 4.1.2.13). Catalysed by fructose-bisphosphate aldolase, class I: Lokiarch_20080, fbaB; fructose-bisphosphate aldolase / 2-amino-3,7-dideoxy-D-threo-hept-6-ulosonate synthase: aroA'_1, aroA'_2.
- beta-D-Glucose <=> beta-D-Glucose 6-phosphate. ATP + beta-D-Glucose <=> ADP + beta-D-Glucose 6-phosphate (R01600, EC 2.7.1.2). Catalysed by glucokinase: glcK.
- CTP <=> CMP. CTP + H2O <=> CMP + Diphosphate (R00515, EC 3.6.1.-). Catalysed by nucleoside triphosphate pyrophosphatase: yhdE (Lokiarch_28810).
- Uracil <=> Cytosine. Cytosine + H2O <=> Uracil + Ammonia (R00974, EC 3.5.4.1). Catalysed by cytosine/creatinine deaminase: Lokiarch_40350.
- CMP <=> Cytidine. ATP + Cytidine <=> ADP + CMP (R00513, EC 2.7.1.213). Catalysed by nucleoside kinase: Lokiarch_18030.
- CDP <=> CMP. ATP + CMP <=> ADP + CDP (R00512, EC 2.7.4.25). Catalysed by CMP/dCMP kinase: cmk_1 (Lokiarch_10180).
- CTP <=> dCTP. dCTP + Thioredoxin disulfide + H2O <=> CTP + Thioredoxin (R02022, EC 1.17.4.2). Catalysed by ribonucleotide reductase, class II: rtpR_2; ribonucleoside-triphosphate reductase (thioredoxin): rtpR_1.
- dUTP <=> UTP. dUTP + Thioredoxin disulfide + H2O <=> UTP + Thioredoxin (R02023, EC 1.17.4.2). Catalysed by ribonucleotide reductase, class II: rtpR_2; ribonucleoside-triphosphate reductase (thioredoxin): rtpR_1.
- dUDP <=> dUMP. ATP + dUMP <=> ADP + dUDP (R02098, EC 2.7.4.9). Catalysed by dTMP kinase: tmk_2, tmk_3.
- dUMP <=> dCMP. dCMP + H2O <=> dUMP + Ammonia (R01663, EC 3.5.4.12). Catalysed by dCMP deaminase: Lokiarch_37270.
- dUTP <=> UTP. UTP + Formate <=> dUTP + CO2 + H2O (R11635, EC 1.1.98.6). Catalysed by ribonucleoside-triphosphate reductase (formate): nrdD_1, Lokiarch_05230, Lokiarch_36540, nrdD_2.
- CTP <=> dCTP. CTP + Formate <=> dCTP + CO2 + H2O (R11636, EC 1.1.98.6). Catalysed by ribonucleoside-triphosphate reductase (formate): nrdD_1, Lokiarch_05230, Lokiarch_36540, nrdD_2.
- (S)-5-Amino-3-oxohexanoic acid <=> L-3-Aminobutyryl-CoA. (S)-5-Amino-3-oxohexanoic acid + Acetyl-CoA <=> L-3-Aminobutyryl-CoA + Acetoacetate (R10564, EC 2.3.1.247). Catalysed by 3-keto-5-aminohexanoate cleavage enzyme: kce_1 (Lokiarch_21000), kce_2 (Lokiarch_49350).

This pathway is Metabolic pathways - Candidatus Lokiarchaeum sp. GC14_75.
KEGG pathway loki01100
